Glutathione metabolism in Escherichia coli (strain SMS-3-5 / SECEC)
Subsystem of Path2Models BMID000000140355, a genome-scale metabolic model of Escherichia coli (strain SMS-3-5 / SECEC). It holds 22 reactions and 31 genes.
The model assigns no subsystems; reactions are grouped by the KEGG pathway of their KEGG reaction, so a group may be only a fragment of its pathway. Arrows are two-way because the pipeline did not curate directions.

1. D-glucose-6-phosphate:NADP+ 1-oxidoreductase (MNXR2456_i), EC 1.1.1.49
   H(+) + 6-O-phosphono-D-glucono-1,5-lactone + NADPH ⇌ NADP(+) + beta-D-glucose 6-phosphate(2-)  (intracellular)
   Genes: EcSMS35_1335 or MetaCyc_GHHB_1333_MONOMER
   KEGG R00835, R02736

2. 6-phospho-D-gluconate:NADP+ 2-oxidoreductase (decarboxylating) (MNXR2793_i), EC 1.1.1.-, 1.1.1.44
   CO(2) + D-ribulose 5-phosphate(2-) + NADPH ⇌ 6-phosphonatooxy-D-gluconate + NADP(+)  (intracellular)
   Genes: EcSMS35_1031 or MetaCyc_GHHB_1029_MONOMER
   KEGG R01528

3. Isocitrate:NADP+ oxidoreductase (decarboxylating) (MNXR31729_i), EC 1.1.1.42
   CO(2) + 2-oxoglutarate + NADPH ⇌ NADP(+) + isocitrate(3-)  (intracellular)
   Genes: EcSMS35_1989
   KEGG R00267

4. glutathione:NADP+ oxidoreductase (MNXR2826_i), EC 1.6.4.2, 1.8.1.7
   H(+) + glutathione disulfide(2-) + NADPH ⇌ NADP(+) + 2 glutathione  (intracellular)
   Genes: EcSMS35_3789 or MetaCyc_GHHB_3785_MONOMER
   KEGG R00115

5. glutathione:hydrogen-peroxide oxidoreductase (MNXR2828_i), EC 1.11.1.9
   hydrogen peroxide + 2 glutathione ⇌ glutathione disulfide(2-) + 2 H2O  (intracellular)
   Genes: EcSMS35_1480 or MetaCyc_GHHB_1478_MONOMER
   KEGG R00274

6. glutathione:lipid-hydroperoxide oxidoreductase (MNXR59453_i), EC 1.11.1.12
   lipid + glutathione disulfide(2-) + 2 H2O ⇌ alkyl hydroperoxide + 2 glutathione  (intracellular)
   Genes: MetaCyc_GHHB_1478_MONOMER
   KEGG R03167

7. gamma-L-glutamyl-L-cysteine:glycine ligase (ADP-forming) (MNXR2832_i), EC 6.3.2.3
   H(+) + glutathione + ADP + phosphate ⇌ glycine + ATP + L-gamma-glutamyl-L-cysteinate(1-)  (intracellular)
   Genes: EcSMS35_3089 or MetaCyc_GHHB_3086_MONOMER
   KEGG R00497

8. L-glutamate:L-cysteine gamma-ligase (ADP-forming) (MNXR32879_i), EC 6.3.2.2
   H(+) + L-gamma-glutamyl-L-cysteinate(1-) + ADP + phosphate ⇌ ATP + L-cysteine zwitterion + L-glutamate  (intracellular)
   Genes: EcSMS35_2810 or MetaCyc_GHHB_2807_MONOMER
   KEGG R00894

9. L-cysteinylglycine dipeptidase (MNXR718_i), EC 3.4.11.1, 3.4.11.2, 3.4.11.23, 3.4.13.-, 3.4.13.18, 3.4.13.3
   H2O + L-cysteinylglycine ⇌ glycine + L-cysteine zwitterion  (intracellular)
   Genes: EcSMS35_2187 or EcSMS35_4740 or EcSMS35_2675 or EcSMS35_0291 or MetaCyc_GHHB_2673_MONOMER
   KEGG R00899

10. R04951 (MNXR15854_i), EC 3.4.11.1, 3.4.11.2, 3.4.11.23, 3.4.13.-
   H2O + R-S-Cysteinylglycine ⇌ S-alkyl-L-cysteine + glycine  (intracellular)
   Genes: EcSMS35_2187 or EcSMS35_4740 or EcSMS35_2675 or EcSMS35_0291
   KEGG R04951

11. (5-Glutamyl)-peptide:amino-acid 5-glutamyltransferase (MNXR48635_i), EC 2.3.2.2
   H2O + R-S-Glutathione ⇌ H(+) + R-S-Cysteinylglycine + L-glutamate  (intracellular)
   Genes: EcSMS35_3726
   KEGG R03916

12. glutathione gamma-glutamylaminopeptidase (MNXR31648_i), EC 2.3.2.2, 3.4.11.4, 3.4.19.13
   H2O + glutathione ⇌ L-cysteinylglycine + L-glutamate  (intracellular)
   Genes: EcSMS35_3726
   KEGG R00494

13. glutathione:L-amino-acid 5-glutamyltransferase (MNXR54737_i), EC 2.3.2.2
   H(+) + an L-amino acid + glutathione ⇌ 5-L-glutamyl amino acid + L-cysteinylglycine  (intracellular)
   Genes: EcSMS35_3726 or MetaCyc_GHHB_3722_MONOMER
   KEGG R01262

14. (5-L-Glutamyl)-L-amino-acid 5-glutamyltransferase (cyclizing) (MNXR54280_i), EC 2.3.2.4
   H(+) + an L-amino acid + 5-oxo-L-prolinate ⇌ 5-L-glutamyl amino acid  (intracellular)
   KEGG R03749

15. 5-oxo-L-proline amidohydrolase (ATP-hydrolysing) (MNXR33124_i), EC 3.5.2.9
   2 H2O + ATP + 5-oxo-L-prolinate ⇌ H(+) + ADP + L-glutamate + phosphate  (intracellular)
   KEGG R00251

16. RX:glutathione R-transferase (MNXR51629_i), EC 2.5.1.18
   hexyl group + R-S-Glutathione ⇌ glutathione + RX  (intracellular)
   Genes: EcSMS35_1564 or EcSMS35_2458
   KEGG R03522

17. gamma-L-glutamyl-L-cysteinyl-glycine:spermidine ligase (ADP-forming) (MNXR2823_i), EC 6.3.1.8, 6.3.1.9
   H(+) + glutathionylspermidinium(2+) + ADP + phosphate ⇌ spermidine(3+) + ATP + glutathione  (intracellular)
   Genes: EcSMS35_3274 or MetaCyc_GHHB_3329_MONOMER or MetaCyc_GHHB_3271_MONOMER
   KEGG R01917

18. gamma-L-glutamyl-L-cysteinyl-glycine:spermidine amidase (MNXR2822_i), EC 3.5.1.-, 3.5.1.78
   spermidine(3+) + glutathione ⇌ glutathionylspermidinium(2+) + H2O  (intracellular)
   Genes: EcSMS35_3274
   KEGG R01918

19. S-adenosylmethioninamine:putrescine 3-aminopropyltransferase (MNXR4892_i), EC 2.5.1.16
   H(+) + spermidine(3+) + 5'-S-methyl-5'-thioadenosine ⇌ putrescine + S-adenosylmethioninaminium  (intracellular)
   Genes: EcSMS35_0131 or MetaCyc_GHHB_131_MONOMER
   KEGG R01920

20. S-adenosylmethioninamine:spermidine 3-aminopropyltransferase (MNXR4895_i), EC 2.5.1.16, 2.5.1.22
   H(+) + 5'-S-methyl-5'-thioadenosine + spermine(4+) ⇌ spermidine(3+) + S-adenosylmethioninaminium  (intracellular)
   Genes: EcSMS35_0131
   KEGG R02869

21. S-adenosylmethioninamine:cadaverine 3-aminopropyltransferase (MNXR60752_i), EC 2.5.1.16
   H(+) + 5'-S-methyl-5'-thioadenosine + aminopropylcadaverine ⇌ S-adenosylmethioninaminium + cadaverine  (intracellular)
   Genes: EcSMS35_0131
   KEGG R08359

22. L-ornithine carboxy-lyase (putrescine-forming) (MNXR3986_i), EC 4.1.1.17
   H(+) + L-ornithinium(1+) ⇌ putrescine + CO(2)  (intracellular)
   Genes: EcSMS35_0715 or EcSMS35_3109 or MetaCyc_GHHB_713_MONOMER or MetaCyc_GHHB_3106_MONOMER
   KEGG R00670